A KEGG organism pathway
Organism: Serratia sp. Tan611 (Prokaryotes > Bacteria > Enterobacteria > Serratia)
The steps and any description are KEGG's general ones. This genome's genes are matched to them by orthology.
Only part of this genome's gene assignments is listed here.

Reactions
* D-Fructose 6-phosphate <=> D-Mannose 6-phosphate. D-Mannose 6-phosphate <=> D-Fructose 6-phosphate (R00772, EC 5.3.1.8). Catalysed by mannose-6-phosphate isomerase: manA (TAN611_2549).
* D-Fructose => D-Fructose 6-phosphate. ATP + D-Fructose <=> ADP + D-Fructose 6-phosphate (R00760, EC 2.7.1.4). Catalysed by fructokinase: mak (TAN611_1035), scrK (TAN611_4148).
* D-Fructose 6-phosphate => D-Fructose 1,6-bisphosphate. ATP + D-Fructose 6-phosphate <=> ADP + D-Fructose 1,6-bisphosphate (R00756, EC 2.7.1.11). Catalysed by 6-phosphofructokinase 1: TAN611_2558.
* D-Fructose 1,6-bisphosphate => D-Fructose 6-phosphate. D-Fructose 1,6-bisphosphate + H2O <=> D-Fructose 6-phosphate + Orthophosphate (R00762, EC 3.1.3.11). Catalysed by fructose-1,6-bisphosphatase II: glpX (TAN611_4671); fructose-1,6-bisphosphatase I: fbp (TAN611_0436).
* D-Fructose 1,6-bisphosphate <=> D-Glyceraldehyde 3-phosphate. D-Fructose 1,6-bisphosphate <=> Glycerone phosphate + D-Glyceraldehyde 3-phosphate (R01068, EC 4.1.2.13). Catalysed by fructose-bisphosphate aldolase, class II: fbaA (TAN611_2561), fbaA (TAN611_3898); fructose-bisphosphate aldolase, class I: fbaB (TAN611_3529).
* D-Glyceraldehyde 3-phosphate <=> Glycerone phosphate (R01015, EC 5.3.1.1). Catalysed by triosephosphate isomerase (TIM): tpiA (TAN611_4676).
* D-Fructose 1-phosphate <=> Glycerone phosphate + D-Glyceraldehyde (R02568, EC 4.1.2.13). Catalysed by fructose-bisphosphate aldolase, class II: fbaA; fructose-bisphosphate aldolase, class I: fbaB.
* D-Fructose 1-phosphate => D-Fructose 1,6-bisphosphate. ATP + D-Fructose 1-phosphate <=> ADP + D-Fructose 1,6-bisphosphate (R13203, EC 2.7.1.56). Catalysed by 1-phosphofructokinase: fruK (TAN611_3192).
* D-Fructose => D-Fructose 1-phosphate. Protein N(pi)-phospho-L-histidine + D-Fructose <=> Protein histidine + D-Fructose 1-phosphate (R03232, EC 2.7.1.202). Catalysed by fructose PTS system EIIBC or EIIC component: fruA (TAN611_3191).
* D-Mannose => D-Mannose 6-phosphate. Protein N(pi)-phospho-L-histidine + D-Mannose <=> Protein histidine + D-Mannose 6-phosphate (R02630, EC 2.7.1.191). Catalysed by mannose PTS system EIIAB component: manX (TAN611_2811); mannose PTS system EIIC component: manY (TAN611_2812); mannose PTS system EIID component: manZ (TAN611_2813).
* 2-(alpha-D-Mannosyl)-3-phosphoglycerate => 2-O-(alpha-D-Mannosyl)-D-glycerate. 2-(alpha-D-Mannosyl)-3-phosphoglycerate + H2O <=> 2-O-(alpha-D-Mannosyl)-D-glycerate + Orthophosphate (R05790, EC 3.1.3.70). Catalysed by mannosyl-3-phosphoglycerate phosphatase: yedP (TAN611_2341).
* alpha-D-Glucose <=> D-Fructose (R00878, EC 5.3.1.5). Catalysed by xylose isomerase: xylA (TAN611_0055).
* D-Allose 6-phosphate <=> D-Allulose 6-phosphate (R09030, EC 5.3.1.6). Catalysed by ribose 5-phosphate isomerase B: derI (TAN611_3459).
* D-Mannitol 1-phosphate <=> D-Fructose 6-phosphate. D-Mannitol 1-phosphate + NAD+ <=> D-Fructose 6-phosphate + NADH + H+ (R00758, EC 1.1.1.17). Catalysed by mannitol-1-phosphate 5-dehydrogenase: mtlD (TAN611_0035).
* Mannitol <=> D-Fructose. Mannitol + NAD+ <=> D-Fructose + NADH + H+ (R00868, EC 1.1.1.11). Catalysed by D-arabinitol 4-dehydrogenase: dalD (TAN611_0937).
* D-Mannitol 1-phosphate <=> Mannitol. D-Mannitol 1-phosphate + H2O <=> Mannitol + Orthophosphate (R02167, EC 3.1.3.22). Catalysed by mannitol-1-/sugar-/sorbitol-6-phosphatase: yfbT (TAN611_3304); mannitol-1-/sugar-/sorbitol-6-/2-deoxyglucose-6-phosphatase: yniC (TAN611_2116).
* Mannitol => D-Mannitol 1-phosphate. Protein N(pi)-phospho-L-histidine + Mannitol <=> Protein histidine + D-Mannitol 1-phosphate (R02704, EC 2.7.1.197). Catalysed by mannitol PTS system EIICBA or EIICB component: mtlA (TAN611_0034).

The pathway described above: Fructose and mannose metabolism - Serratia sp. Tan611
KEGG pathway sert00051
Class: Metabolism > Carbohydrate metabolism
